Inorganic Ion Transport and Metabolism in Aliarcobacter butzleri RM4018
Subsystem of KBase model GCF_000014025.1, a genome-scale metabolic model of Aliarcobacter butzleri RM4018. It holds 8 reactions and 16 genes.
The model file names no subsystems; reactions are grouped by the subsystem or pathway that their identifiers have in BiGG, VMH, KEGG or MetaCyc, so a group may be only a fragment of its pathway.

1. Cadmium-translocating P-type ATPase (rxn05516_c0), EC 3.6.3.3, 3.6.3.46, 3.A.3.-.-
   H2O [cytosol] + ATP [cytosol] + Cd2+ [cytosol] => ADP [cytosol] + Phosphate [cytosol] + H+ [cytosol] + Cd2+ [extracellular space]
   Genes: ABU_RS02735 and ABU_RS03560 and ABU_RS02400

2. iron (II) transport via ABC system (rxn05555_c0)
   H2O [cytosol] + ATP [cytosol] + Fe2+ [extracellular space] => ADP [cytosol] + Phosphate [cytosol] + H+ [cytosol] + Fe2+ [cytosol]
   Genes: feoB and feoB and ABU_RS09260

3. phosphate-transporting ATPase (rxn05145_c0), EC 3.6.3.27, 3.A.1.7.-, 7.3.2.1
   H2O [cytosol] + ATP [cytosol] + Phosphate [extracellular space] <=> ADP [cytosol] + 2 Phosphate [cytosol] + H+ [cytosol]
   Genes: pstB and pstA and pstC and ABU_RS00425

4. zinc transport via ABC system (rxn05150_c0), EC 3.A.1.15.-, 7.2.2.s
   H2O [cytosol] + ATP [cytosol] + Zn2+ [extracellular space] => ADP [cytosol] + Phosphate [cytosol] + Zn2+ [cytosol] + H+ [cytosol]
   Genes: ABU_RS02775 and ABU_RS02780 and ABU_RS08695

5. sulfate-transporting ATPase (rxn05153_c0), EC 3.6.3.25
   H2O [cytosol] + ATP [cytosol] + Sulfate [extracellular space] => ADP [cytosol] + Phosphate [cytosol] + Sulfate [cytosol] + H+ [cytosol]
   Genes: ABU_RS11455 and cysW and cysT and ABU_RS11485

6. ATP phosphohydrolase (ferric-ion-transporting) (rxn05195_c0), EC 3.6.3.30, 7.2.2.e
   H2O [cytosol] + ATP [cytosol] + fe3 [extracellular space] => ADP [cytosol] + Phosphate [cytosol] + H+ [cytosol] + fe3 [cytosol]

7. Mercury (Hg+2) ABC transporter (rxn10343_c0)
   H2O [cytosol] + ATP [cytosol] + Hg2+ [cytosol] => ADP [cytosol] + Phosphate [cytosol] + H+ [cytosol] + Hg2+ [extracellular space]
   Genes: ABU_RS02735 and ABU_RS03560 and ABU_RS02400

8. thiosulfate transport via ABC system (rxn05176_c0), EC 3.6.3.25, 7.3.2.d
   H2O [cytosol] + ATP [cytosol] + H2S2O3 [extracellular space] => ADP [cytosol] + Phosphate [cytosol] + H+ [cytosol] + H2S2O3 [cytosol]
   Genes: ABU_RS11485 or ABU_RS11455